One subsystem of Universal-model-MNXref-balanced (pwendering/COMMIT), a genome-scale metabolic model of an organism or community that the file does not name: 4507 reactions (part 5 of 18).
The model file names no subsystems; reactions are grouped by the subsystem or pathway that their identifiers have in BiGG, VMH, KEGG or MetaCyc, so a group may be only a fragment of its pathway.

886. MNXR106111_e
   S-glutathionyl-ethacrynic-acid [cytosol] + hydrogencarbonate [cytosol] + 3,3',5'-triiodothyronine [extracellular space] <=> 3,3',5'-triiodothyronine [cytosol] + S-glutathionyl-ethacrynic-acid [extracellular space] + hydrogencarbonate [extracellular space]

887. MNXR106114_e
   S-glutathionyl-ethacrynic-acid [cytosol] + hydrogencarbonate [cytosol] + Prostge2 [extracellular space] <=> Prostge2 [cytosol] + S-glutathionyl-ethacrynic-acid [extracellular space] + hydrogencarbonate [extracellular space]

888. MNXR106117_e
   S-glutathionyl-ethacrynic-acid [cytosol] + hydrogencarbonate [cytosol] + Arachd [extracellular space] <=> Arachd [cytosol] + S-glutathionyl-ethacrynic-acid [extracellular space] + hydrogencarbonate [extracellular space]

889. MNXR106120_e
   S-glutathionyl-ethacrynic-acid [cytosol] + hydrogencarbonate [cytosol] + leukotriene C4 [extracellular space] <=> leukotriene C4 [cytosol] + S-glutathionyl-ethacrynic-acid [extracellular space] + hydrogencarbonate [extracellular space]

890. MNXR106123_e
   S-glutathionyl-ethacrynic-acid [cytosol] + hydrogencarbonate [cytosol] + Estrones [extracellular space] <=> Estrones [cytosol] + S-glutathionyl-ethacrynic-acid [extracellular space] + hydrogencarbonate [extracellular space]

891. MNXR106126_e
   S-glutathionyl-ethacrynic-acid [cytosol] + hydrogencarbonate [cytosol] + 3beta-sulfooxy-androst-5-en-17-one [extracellular space] <=> 3beta-sulfooxy-androst-5-en-17-one [cytosol] + S-glutathionyl-ethacrynic-acid [extracellular space] + hydrogencarbonate [extracellular space]

892. MNXR106129_e
   S-glutathionyl-ethacrynic-acid [cytosol] + hydrogencarbonate [cytosol] + Bildglcur [extracellular space] <=> Bildglcur [cytosol] + S-glutathionyl-ethacrynic-acid [extracellular space] + hydrogencarbonate [extracellular space]

893. MNXR106132_e
   S-glutathionyl-ethacrynic-acid [cytosol] + hydrogencarbonate [cytosol] + LeuktrD4 [extracellular space] <=> LeuktrD4 [cytosol] + S-glutathionyl-ethacrynic-acid [extracellular space] + hydrogencarbonate [extracellular space]

894. MNXR106135_e
   S-glutathionyl-ethacrynic-acid [cytosol] + hydrogencarbonate [cytosol] + Wharachd [extracellular space] <=> Wharachd [cytosol] + S-glutathionyl-ethacrynic-acid [extracellular space] + hydrogencarbonate [extracellular space]

895. MNXR106138_e
   S-glutathionyl-ethacrynic-acid [cytosol] + hydrogencarbonate [cytosol] + thromboxane B2 [extracellular space] <=> thromboxane B2 [cytosol] + S-glutathionyl-ethacrynic-acid [extracellular space] + hydrogencarbonate [extracellular space]

896. MNXR106141_e
   S-glutathionyl-ethacrynic-acid [cytosol] + hydrogencarbonate [cytosol] + leukotriene A4 [extracellular space] <=> leukotriene A4 [cytosol] + S-glutathionyl-ethacrynic-acid [extracellular space] + hydrogencarbonate [extracellular space]

897. MNXR106144_e
   S-glutathionyl-ethacrynic-acid [cytosol] + hydrogencarbonate [cytosol] + LeuktrB4 [extracellular space] <=> LeuktrB4 [cytosol] + S-glutathionyl-ethacrynic-acid [extracellular space] + hydrogencarbonate [extracellular space]

898. MNXR106147_e
   S-glutathionyl-ethacrynic-acid [cytosol] + hydrogencarbonate [cytosol] + LeuktrE4 [extracellular space] <=> LeuktrE4 [cytosol] + S-glutathionyl-ethacrynic-acid [extracellular space] + hydrogencarbonate [extracellular space]

899. MNXR106150_e
   S-glutathionyl-ethacrynic-acid [cytosol] + hydrogencarbonate [cytosol] + LeuktrF4 [extracellular space] <=> LeuktrF4 [cytosol] + S-glutathionyl-ethacrynic-acid [extracellular space] + hydrogencarbonate [extracellular space]

900. MNXR106156_e
   S-glutathionyl-ethacrynic-acid [cytosol] + hydrogencarbonate [cytosol] + prostaglandin A1 [extracellular space] <=> prostaglandin A1 [cytosol] + S-glutathionyl-ethacrynic-acid [extracellular space] + hydrogencarbonate [extracellular space]

901. MNXR106159_e
   S-glutathionyl-ethacrynic-acid [cytosol] + hydrogencarbonate [cytosol] + prostaglandin A2 [extracellular space] <=> prostaglandin A2 [cytosol] + S-glutathionyl-ethacrynic-acid [extracellular space] + hydrogencarbonate [extracellular space]

902. MNXR106162_e
   S-glutathionyl-ethacrynic-acid [cytosol] + hydrogencarbonate [cytosol] + prostaglandin B1 [extracellular space] <=> prostaglandin B1 [cytosol] + S-glutathionyl-ethacrynic-acid [extracellular space] + hydrogencarbonate [extracellular space]

903. MNXR106168_e
   S-glutathionyl-ethacrynic-acid [cytosol] + hydrogencarbonate [cytosol] + prostaglandin C1 [extracellular space] <=> prostaglandin C1 [cytosol] + S-glutathionyl-ethacrynic-acid [extracellular space] + hydrogencarbonate [extracellular space]

904. MNXR106171_e
   S-glutathionyl-ethacrynic-acid [cytosol] + hydrogencarbonate [cytosol] + prostaglandin C2 [extracellular space] <=> prostaglandin C2 [cytosol] + S-glutathionyl-ethacrynic-acid [extracellular space] + hydrogencarbonate [extracellular space]

905. MNXR106174_e
   S-glutathionyl-ethacrynic-acid [cytosol] + hydrogencarbonate [cytosol] + prostaglandin D1 [extracellular space] <=> prostaglandin D1 [cytosol] + S-glutathionyl-ethacrynic-acid [extracellular space] + hydrogencarbonate [extracellular space]

906. MNXR106177_e
   S-glutathionyl-ethacrynic-acid [cytosol] + hydrogencarbonate [cytosol] + Prostgd2 [extracellular space] <=> Prostgd2 [cytosol] + S-glutathionyl-ethacrynic-acid [extracellular space] + hydrogencarbonate [extracellular space]

907. MNXR106180_e
   S-glutathionyl-ethacrynic-acid [cytosol] + hydrogencarbonate [cytosol] + prostaglandin D3 [extracellular space] <=> prostaglandin D3 [cytosol] + S-glutathionyl-ethacrynic-acid [extracellular space] + hydrogencarbonate [extracellular space]

908. MNXR106183_e
   S-glutathionyl-ethacrynic-acid [cytosol] + hydrogencarbonate [cytosol] + Prostge1 [extracellular space] <=> Prostge1 [cytosol] + S-glutathionyl-ethacrynic-acid [extracellular space] + hydrogencarbonate [extracellular space]

909. MNXR106186_e
   S-glutathionyl-ethacrynic-acid [cytosol] + hydrogencarbonate [cytosol] + prostaglandin E3 [extracellular space] <=> prostaglandin E3 [cytosol] + S-glutathionyl-ethacrynic-acid [extracellular space] + hydrogencarbonate [extracellular space]

910. MNXR106189_e
   S-glutathionyl-ethacrynic-acid [cytosol] + hydrogencarbonate [cytosol] + prostaglandin F1alpha [extracellular space] <=> prostaglandin F1alpha [cytosol] + S-glutathionyl-ethacrynic-acid [extracellular space] + hydrogencarbonate [extracellular space]

911. MNXR106192_e
   S-glutathionyl-ethacrynic-acid [cytosol] + hydrogencarbonate [cytosol] + Prostgf2 [extracellular space] <=> Prostgf2 [cytosol] + S-glutathionyl-ethacrynic-acid [extracellular space] + hydrogencarbonate [extracellular space]

912. MNXR106195_e
   S-glutathionyl-ethacrynic-acid [cytosol] + hydrogencarbonate [cytosol] + prostaglandin F2beta [extracellular space] <=> prostaglandin F2beta [cytosol] + S-glutathionyl-ethacrynic-acid [extracellular space] + hydrogencarbonate [extracellular space]

913. MNXR106201_e
   S-glutathionyl-ethacrynic-acid [cytosol] + hydrogencarbonate [cytosol] + Prostgh2 [extracellular space] <=> Prostgh2 [cytosol] + S-glutathionyl-ethacrynic-acid [extracellular space] + hydrogencarbonate [extracellular space]

914. MNXR106204_e
   S-glutathionyl-ethacrynic-acid [cytosol] + hydrogencarbonate [cytosol] + Prostgi2 [extracellular space] <=> Prostgi2 [cytosol] + S-glutathionyl-ethacrynic-acid [extracellular space] + hydrogencarbonate [extracellular space]

915. MNXR106299_e
   S-glutathionyl-ethacrynic-acid [cytosol] + hydrogencarbonate [cytosol] + histamine [extracellular space] <=> histamine [cytosol] + S-glutathionyl-ethacrynic-acid [extracellular space] + hydrogencarbonate [extracellular space]

916. MNXR106302_e
   S-glutathionyl-ethacrynic-acid [cytosol] + hydrogencarbonate [cytosol] + (R)-noradrenaline [extracellular space] <=> (R)-noradrenaline [cytosol] + S-glutathionyl-ethacrynic-acid [extracellular space] + hydrogencarbonate [extracellular space]

917. MNXR106305_e
   S-glutathionyl-ethacrynic-acid [cytosol] + hydrogencarbonate [cytosol] + serotonin [extracellular space] <=> serotonin [cytosol] + S-glutathionyl-ethacrynic-acid [extracellular space] + hydrogencarbonate [extracellular space]

918. MNXR106308_e
   S-glutathionyl-ethacrynic-acid [cytosol] + hydrogencarbonate [cytosol] + acetylcholine [extracellular space] <=> acetylcholine [cytosol] + S-glutathionyl-ethacrynic-acid [extracellular space] + hydrogencarbonate [extracellular space]

919. MNXR106311_e
   S-glutathionyl-ethacrynic-acid [cytosol] + hydrogencarbonate [cytosol] + dopamine [extracellular space] <=> dopamine [cytosol] + S-glutathionyl-ethacrynic-acid [extracellular space] + hydrogencarbonate [extracellular space]

920. MNXR142908_e
   S-glutathionyl-ethacrynic-acid [cytosol] <=> S-glutathionyl-ethacrynic-acid [extracellular space]

921. MNXR106310_e
   S-glutathionyl-2-4-dinitrobenzene [cytosol] + hydrogencarbonate [cytosol] + dopamine [extracellular space] <=> dopamine [cytosol] + S-glutathionyl-2-4-dinitrobenzene [extracellular space] + hydrogencarbonate [extracellular space]

922. MNXR106167_e
   S-glutathionyl-2-4-dinitrobenzene [cytosol] + hydrogencarbonate [cytosol] + prostaglandin C1 [extracellular space] <=> prostaglandin C1 [cytosol] + S-glutathionyl-2-4-dinitrobenzene [extracellular space] + hydrogencarbonate [extracellular space]

923. MNXR106170_e
   S-glutathionyl-2-4-dinitrobenzene [cytosol] + hydrogencarbonate [cytosol] + prostaglandin C2 [extracellular space] <=> prostaglandin C2 [cytosol] + S-glutathionyl-2-4-dinitrobenzene [extracellular space] + hydrogencarbonate [extracellular space]

924. MNXR106173_e
   S-glutathionyl-2-4-dinitrobenzene [cytosol] + hydrogencarbonate [cytosol] + prostaglandin D1 [extracellular space] <=> prostaglandin D1 [cytosol] + S-glutathionyl-2-4-dinitrobenzene [extracellular space] + hydrogencarbonate [extracellular space]

925. MNXR106176_e
   S-glutathionyl-2-4-dinitrobenzene [cytosol] + hydrogencarbonate [cytosol] + Prostgd2 [extracellular space] <=> Prostgd2 [cytosol] + S-glutathionyl-2-4-dinitrobenzene [extracellular space] + hydrogencarbonate [extracellular space]

926. MNXR106179_e
   S-glutathionyl-2-4-dinitrobenzene [cytosol] + hydrogencarbonate [cytosol] + prostaglandin D3 [extracellular space] <=> prostaglandin D3 [cytosol] + S-glutathionyl-2-4-dinitrobenzene [extracellular space] + hydrogencarbonate [extracellular space]

927. MNXR106182_e
   S-glutathionyl-2-4-dinitrobenzene [cytosol] + hydrogencarbonate [cytosol] + Prostge1 [extracellular space] <=> Prostge1 [cytosol] + S-glutathionyl-2-4-dinitrobenzene [extracellular space] + hydrogencarbonate [extracellular space]

928. MNXR106185_e
   S-glutathionyl-2-4-dinitrobenzene [cytosol] + hydrogencarbonate [cytosol] + prostaglandin E3 [extracellular space] <=> prostaglandin E3 [cytosol] + S-glutathionyl-2-4-dinitrobenzene [extracellular space] + hydrogencarbonate [extracellular space]

929. MNXR106188_e
   S-glutathionyl-2-4-dinitrobenzene [cytosol] + hydrogencarbonate [cytosol] + prostaglandin F1alpha [extracellular space] <=> prostaglandin F1alpha [cytosol] + S-glutathionyl-2-4-dinitrobenzene [extracellular space] + hydrogencarbonate [extracellular space]

930. MNXR106191_e
   S-glutathionyl-2-4-dinitrobenzene [cytosol] + hydrogencarbonate [cytosol] + Prostgf2 [extracellular space] <=> Prostgf2 [cytosol] + S-glutathionyl-2-4-dinitrobenzene [extracellular space] + hydrogencarbonate [extracellular space]

931. MNXR106194_e
   S-glutathionyl-2-4-dinitrobenzene [cytosol] + hydrogencarbonate [cytosol] + prostaglandin F2beta [extracellular space] <=> prostaglandin F2beta [cytosol] + S-glutathionyl-2-4-dinitrobenzene [extracellular space] + hydrogencarbonate [extracellular space]

932. MNXR106200_e
   S-glutathionyl-2-4-dinitrobenzene [cytosol] + hydrogencarbonate [cytosol] + Prostgh2 [extracellular space] <=> Prostgh2 [cytosol] + S-glutathionyl-2-4-dinitrobenzene [extracellular space] + hydrogencarbonate [extracellular space]

933. MNXR106203_e
   S-glutathionyl-2-4-dinitrobenzene [cytosol] + hydrogencarbonate [cytosol] + Prostgi2 [extracellular space] <=> Prostgi2 [cytosol] + S-glutathionyl-2-4-dinitrobenzene [extracellular space] + hydrogencarbonate [extracellular space]

934. MNXR106298_e
   S-glutathionyl-2-4-dinitrobenzene [cytosol] + hydrogencarbonate [cytosol] + histamine [extracellular space] <=> histamine [cytosol] + S-glutathionyl-2-4-dinitrobenzene [extracellular space] + hydrogencarbonate [extracellular space]

935. MNXR106301_e
   S-glutathionyl-2-4-dinitrobenzene [cytosol] + hydrogencarbonate [cytosol] + (R)-noradrenaline [extracellular space] <=> (R)-noradrenaline [cytosol] + S-glutathionyl-2-4-dinitrobenzene [extracellular space] + hydrogencarbonate [extracellular space]

936. MNXR106304_e
   S-glutathionyl-2-4-dinitrobenzene [cytosol] + hydrogencarbonate [cytosol] + serotonin [extracellular space] <=> serotonin [cytosol] + S-glutathionyl-2-4-dinitrobenzene [extracellular space] + hydrogencarbonate [extracellular space]

937. MNXR106307_e
   S-glutathionyl-2-4-dinitrobenzene [cytosol] + hydrogencarbonate [cytosol] + acetylcholine [extracellular space] <=> acetylcholine [cytosol] + S-glutathionyl-2-4-dinitrobenzene [extracellular space] + hydrogencarbonate [extracellular space]

938. MNXR142907_e
   S-glutathionyl-2-4-dinitrobenzene [cytosol] <=> S-glutathionyl-2-4-dinitrobenzene [extracellular space]

939. MNXR96261_e
   bilirubin [cytosol] + hydrogencarbonate [extracellular space] <=> hydrogencarbonate [cytosol] + bilirubin [extracellular space]

940. MNXR96262_e
   bilirubin [cytosol] <=> bilirubin [extracellular space]

941. MNXR105407_e
   Na(+) [cytosol] + bilirubin [cytosol] <=> Na(+) [extracellular space] + bilirubin [extracellular space]

942. MNXR97962_e
   Estrones [cytosol] + 2 Na(+) [cytosol] <=> Estrones [extracellular space] + 2 Na(+) [extracellular space]

943. MNXR97961_e
   Estrones [cytosol] + hydrogencarbonate [extracellular space] <=> hydrogencarbonate [cytosol] + Estrones [extracellular space]

944. MNXR106234_e
   Estrones [cytosol] <=> Estrones [extracellular space]

945. MNXR96763_e
   2 chloride [cytosol] + hydrogencarbonate [extracellular space] <=> hydrogencarbonate [cytosol] + 2 chloride [extracellular space]

946. MNXR96764_e
   chloride [cytosol] + 2 hydrogencarbonate [extracellular space] <=> 2 hydrogencarbonate [cytosol] + chloride [extracellular space]

947. MNXR96768_e
   H2O [cytosol] + 2 chloride [extracellular space] <=> 2 chloride [cytosol] + H2O [extracellular space]

948. MNXR96769_e
   oxalate [cytosol] + 2 chloride [extracellular space] <=> 2 chloride [cytosol] + oxalate [extracellular space]

949. MNXR102235_e
   oxalate [cytosol] + 2 hydrogencarbonate [extracellular space] <=> 2 hydrogencarbonate [cytosol] + oxalate [extracellular space]

950. MNXR102237_e
   H(+) [cytosol] + oxalate [cytosol] <=> H(+) [extracellular space] + oxalate [extracellular space]

951. MNXR102238_e
   oxalate [cytosol] <=> oxalate [extracellular space]

952. MNXR102242_e
   oxalate [cytosol] + formate [extracellular space] <=> formate [cytosol] + oxalate [extracellular space]

953. MNXR104465_e
   oxalate [cytosol] + 2 sulfate [extracellular space] <=> 2 sulfate [cytosol] + oxalate [extracellular space]

954. MNXR106257_e
   oxalate [cytosol] + isocitrate [extracellular space] <=> isocitrate [cytosol] + oxalate [extracellular space]

955. MNXR106261_e
   Cis-aconitate(3-); (1Z)-prop-1-ene-1,2,3-tricarboxylat [cytosol] + oxalate [extracellular space] <=> oxalate [cytosol] + Cis-aconitate(3-); (1Z)-prop-1-ene-1,2,3-tricarboxylat [extracellular space]

956. MNXR106254_e
   Cis-aconitate(3-); (1Z)-prop-1-ene-1,2,3-tricarboxylat [cytosol] + isocitrate [extracellular space] <=> isocitrate [cytosol] + Cis-aconitate(3-); (1Z)-prop-1-ene-1,2,3-tricarboxylat [extracellular space]

957. MNXR106258_e
   Cis-aconitate(3-); (1Z)-prop-1-ene-1,2,3-tricarboxylat [cytosol] + 2-oxoglutarate [extracellular space] <=> 2-oxoglutarate [cytosol] + Cis-aconitate(3-); (1Z)-prop-1-ene-1,2,3-tricarboxylat [extracellular space]

958. MNXR106259_e
   Cis-aconitate(3-); (1Z)-prop-1-ene-1,2,3-tricarboxylat [cytosol] + succinate [extracellular space] <=> succinate [cytosol] + Cis-aconitate(3-); (1Z)-prop-1-ene-1,2,3-tricarboxylat [extracellular space]

959. MNXR106260_e
   Cis-aconitate(3-); (1Z)-prop-1-ene-1,2,3-tricarboxylat [cytosol] + (S)-malate [extracellular space] <=> (S)-malate [cytosol] + Cis-aconitate(3-); (1Z)-prop-1-ene-1,2,3-tricarboxylat [extracellular space]

960. MNXR106269_e
   H(+) [cytosol] + Cis-aconitate(3-); (1Z)-prop-1-ene-1,2,3-tricarboxylat [cytosol] + 2-oxoglutarate [extracellular space] <=> 2-oxoglutarate [cytosol] + H(+) [extracellular space] + Cis-aconitate(3-); (1Z)-prop-1-ene-1,2,3-tricarboxylat [extracellular space]

961. MNXR106270_e
   H(+) [cytosol] + Cis-aconitate(3-); (1Z)-prop-1-ene-1,2,3-tricarboxylat [cytosol] + succinate [extracellular space] <=> succinate [cytosol] + H(+) [extracellular space] + Cis-aconitate(3-); (1Z)-prop-1-ene-1,2,3-tricarboxylat [extracellular space]

962. MNXR106271_e
   H(+) [cytosol] + Cis-aconitate(3-); (1Z)-prop-1-ene-1,2,3-tricarboxylat [cytosol] + (S)-malate [extracellular space] <=> (S)-malate [cytosol] + H(+) [extracellular space] + Cis-aconitate(3-); (1Z)-prop-1-ene-1,2,3-tricarboxylat [extracellular space]

963. MNXR106272_e
   H(+) [cytosol] + Cis-aconitate(3-); (1Z)-prop-1-ene-1,2,3-tricarboxylat [cytosol] + oxalate [extracellular space] <=> oxalate [cytosol] + H(+) [extracellular space] + Cis-aconitate(3-); (1Z)-prop-1-ene-1,2,3-tricarboxylat [extracellular space]

964. MNXR106274_e
   Cis-aconitate(3-); (1Z)-prop-1-ene-1,2,3-tricarboxylat [cytosol] + phosphoenolpyruvate [extracellular space] <=> phosphoenolpyruvate [cytosol] + Cis-aconitate(3-); (1Z)-prop-1-ene-1,2,3-tricarboxylat [extracellular space]

965. MNXR95243_e
   pyruvate [cytosol] + N-acetyl-D-galactosamine 6-phosphate [cytosol] <=> phosphoenolpyruvate [cytosol] + N-acetyl-D-galactosamine [extracellular space]

966. MNXR95244_e
   N-acetyl-D-galactosamine [cytosol] <=> N-acetyl-D-galactosamine [extracellular space]

967. MNXR136668_e
   H(+) [cytosol] + N-acetyl-D-galactosamine [cytosol] <=> H(+) [extracellular space] + N-acetyl-D-galactosamine [extracellular space]

968. MNXR95253_e
   phosphoenolpyruvate [cytosol] + N-acetyl-D-glucosamine [extracellular space] <=> pyruvate [cytosol] + N-acetyl-D-glucosamine 6-phosphate [cytosol]

969. MNXR95275_e
   pyruvate [cytosol] + N-acetyl-D-mannosamine 6-phosphate(2-) [cytosol] <=> phosphoenolpyruvate [cytosol] + N-acetyl-D-mannosamine [extracellular space]

970. MNXR95276_e
   H(+) [cytosol] + N-acetyl-D-mannosamine [cytosol] <=> H(+) [extracellular space] + N-acetyl-D-mannosamine [extracellular space]

971. MNXR95277_e
   N-acetyl-D-mannosamine [cytosol] <=> N-acetyl-D-mannosamine [extracellular space]

972. MNXR95278_e
   phosphoenolpyruvate [cytosol] + N-acetyl-D-muramate [extracellular space] <=> pyruvate [cytosol] + N-acetyl-D-muramate 6-phosphate [cytosol]

973. MNXR95932_e
   pyruvate [cytosol] + arbutin 6-phosphate [cytosol] <=> phosphoenolpyruvate [cytosol] + hydroquinone O-beta-D-glucopyranoside [extracellular space]

974. MNXR95933_e
   hydroquinone O-beta-D-glucopyranoside [cytosol] <=> hydroquinone O-beta-D-glucopyranoside [extracellular space]

975. MNXR123956_e
   H(+) [cytosol] + hydroquinone O-beta-D-glucopyranoside [cytosol] <=> H(+) [extracellular space] + hydroquinone O-beta-D-glucopyranoside [extracellular space]

976. MNXR96715_e
   diacetylchitobiose-6'-phosphate [cytosol] + pyruvate [cytosol] <=> phosphoenolpyruvate [cytosol] + N,N'-diacetylchitobiose [extracellular space]

977. MNXR96716_e
   N,N'-diacetylchitobiose [cytosol] <=> N,N'-diacetylchitobiose [extracellular space]

978. MNXR126635_e
   N(pros)-phospho-L-histidine residue [cytosol] + N,N'-diacetylchitobiose [extracellular space] <=> diacetylchitobiose-6'-phosphate [cytosol] + L-histidine residue [cytosol]

979. MNXR126636_e
   N(pros)-phospho-L-histidine residue [extracellular space] + N,N'-diacetylchitobiose [extracellular space] <=> diacetylchitobiose-6'-phosphate [cytosol] + L-histidine residue [extracellular space]

980. MNXR138170_e
   diacetylchitobiose-6'-phosphate [cytosol] + pyruvate [cytosol] <=> phosphoenolpyruvate [cytosol] + N,N'-diacetylchitobiose [extracellular space]

981. MNXR138171_e
   N,N'-diacetylchitobiose [cytosol] <=> N,N'-diacetylchitobiose [extracellular space]

982. MNXR96759_e
   phosphoenolpyruvate [cytosol] + beta-cellobiose [extracellular space] <=> pyruvate [cytosol] + 6-phospho-beta-D-glucosyl-(1->4)-beta-D-glucose [cytosol]

983. MNXR99661_e
   D-fructose 1-phosphate [cytosol] + pyruvate [cytosol] <=> phosphoenolpyruvate [cytosol] + D-fructose [extracellular space]

984. MNXR99660_e
   H2O [cytosol] + ATP [cytosol] + D-fructose [extracellular space] <=> H(+) [cytosol] + D-fructose [cytosol] + ADP [cytosol] + phosphate [cytosol]

985. MNXR99663_e
   D-fructose [cytosol] <=> D-fructose [extracellular space]

986. MNXR99662_e
   phosphoenolpyruvate [cytosol] + D-fructose [extracellular space] <=> pyruvate [cytosol] + beta-D-fructose 6-phosphate [cytosol]

987. MNXR100018_e
   phosphoenolpyruvate [cytosol] + galactitol [extracellular space] <=> galactitol 1-phosphate [cytosol] + pyruvate [cytosol]

988. MNXR128929_e
   N(pros)-phospho-L-histidine residue [cytosol] + galactitol [extracellular space] <=> galactitol 1-phosphate [cytosol] + L-histidine residue [cytosol]

989. MNXR128930_e
   N(pros)-phospho-L-histidine residue [extracellular space] + galactitol [extracellular space] <=> galactitol 1-phosphate [cytosol] + L-histidine residue [extracellular space]

990. MNXR126612_e
   N(pros)-phospho-L-histidine residue [extracellular space] + 2-O-(alpha-D-mannosyl)-D-glycerate [extracellular space] <=> 2-O-(6-phospho-alpha-D-mannosyl)-D-glycerate [cytosol] + L-histidine residue [extracellular space]

991. MNXR101394_e
   phosphoenolpyruvate [cytosol] + 2-O-(alpha-D-mannosyl)-D-glycerate [extracellular space] <=> pyruvate [cytosol] + 2-O-(6-phospho-alpha-D-mannosyl)-D-glycerate [cytosol]

992. MNXR100034_e
   pyruvate [cytosol] + D-glucosamine 6-phosphate [cytosol] <=> phosphoenolpyruvate [cytosol] + D-glucosamine [extracellular space]

993. MNXR100035_e
   D-glucosamine [cytosol] <=> D-glucosamine [extracellular space]

994. MNXR127046_e
   N(pros)-phospho-L-histidine residue [cytosol] + D-glucosamine [extracellular space] <=> D-glucosamine 6-phosphate [cytosol] + L-histidine residue [cytosol]

995. MNXR100031_e
   D-glucosamine 6-phosphate [cytosol] <=> D-glucosamine 6-phosphate [extracellular space]

996. MNXR100032_e
   D-glucosamine 6-phosphate [cytosol] + 2 phosphate [extracellular space] <=> 2 phosphate [cytosol] + D-glucosamine 6-phosphate [extracellular space]

997. MNXR137125_e
   H(+) [cytosol] + D-glucosamine 6-phosphate [cytosol] <=> H(+) [extracellular space] + D-glucosamine 6-phosphate [extracellular space]

998. MNXR127047_e
   N(pros)-phospho-L-histidine residue [extracellular space] + D-glucosamine [extracellular space] <=> D-glucosamine 6-phosphate [cytosol] + L-histidine residue [extracellular space]

999. MNXR126623_e
   N(pros)-phospho-L-histidine residue [extracellular space] + D-mannitol [extracellular space] <=> D-mannitol 1-phosphate [cytosol] + L-histidine residue [extracellular space]

1000. MNXR126625_e
   N(pros)-phospho-L-histidine residue [extracellular space] + D-glucose [extracellular space] <=> D-glucopyranose 6-phosphate [cytosol] + L-histidine residue [extracellular space]

1001. MNXR99913_e
   D-glucopyranose 6-phosphate [cytosol] + 2 phosphate [extracellular space] <=> 2 phosphate [cytosol] + D-glucopyranose 6-phosphate [extracellular space]

1002. MNXR99914_e
   D-glucopyranose 6-phosphate [cytosol] + phosphate [extracellular space] <=> phosphate [cytosol] + D-glucopyranose 6-phosphate [extracellular space]

1003. MNXR99915_e
   D-glucopyranose 6-phosphate [cytosol] <=> D-glucopyranose 6-phosphate [extracellular space]

1004. MNXR137092_e
   H(+) [cytosol] + D-glucopyranose 6-phosphate [cytosol] <=> H(+) [extracellular space] + D-glucopyranose 6-phosphate [extracellular space]

1005. MNXR126624_e
   N(pros)-phospho-L-histidine residue [cytosol] + D-glucose [extracellular space] <=> D-glucopyranose 6-phosphate [cytosol] + L-histidine residue [cytosol]

1006. MNXR126611_e
   N(pros)-phospho-L-histidine residue [cytosol] + 2-O-(alpha-D-mannosyl)-D-glycerate [extracellular space] <=> 2-O-(6-phospho-alpha-D-mannosyl)-D-glycerate [cytosol] + L-histidine residue [cytosol]

1007. MNXR126622_e
   N(pros)-phospho-L-histidine residue [cytosol] + D-mannitol [extracellular space] <=> L-histidine residue [cytosol] + D-mannitol 1-phosphate [cytosol]

1008. MNXR126626_e
   N(pros)-phospho-L-histidine residue [cytosol] + alpha,alpha-trehalose [extracellular space] <=> alpha,alpha-trehalose 6-phosphate [cytosol] + L-histidine residue [cytosol]

1009. MNXR104931_e
   phosphoenolpyruvate [cytosol] + alpha,alpha-trehalose [extracellular space] <=> pyruvate [cytosol] + alpha,alpha-trehalose 6-phosphate [cytosol]

1010. MNXR101001_e
   lactose 6-phosphate [cytosol] + pyruvate [cytosol] <=> phosphoenolpyruvate [cytosol] + lactose [extracellular space]

1011. MNXR101024_e
   H(+) [cytosol] + lactose [cytosol] + ADP [cytosol] + phosphate [cytosol] <=> H2O [cytosol] + ATP [cytosol] + lactose [extracellular space]

1012. MNXR101025_e
   H(+) [cytosol] + lactose [cytosol] <=> H(+) [extracellular space] + lactose [extracellular space]

1013. MNXR101026_e
   H(+) [cytosol] + lactose [extracellular space] <=> lactose [cytosol] + H(+) [extracellular space]

1014. MNXR101027_e
   lactose [cytosol] <=> lactose [extracellular space]

1015. MNXR127921_e
   N(pros)-phospho-L-histidine residue [cytosol] + lactose [extracellular space] <=> lactose 6-phosphate [cytosol] + L-histidine residue [cytosol]

1016. MNXR127922_e
   N(pros)-phospho-L-histidine residue [extracellular space] + lactose [extracellular space] <=> lactose 6-phosphate [cytosol] + L-histidine residue [extracellular space]

1017. MNXR126627_e
   N(pros)-phospho-L-histidine residue [extracellular space] + alpha,alpha-trehalose [extracellular space] <=> alpha,alpha-trehalose 6-phosphate [cytosol] + L-histidine residue [extracellular space]

1018. MNXR126633_e
   N(pros)-phospho-L-histidine residue [extracellular space] + N-acetyl-beta-muramate [extracellular space] <=> N-acetyl-beta-muramate 6-phosphate [cytosol] + L-histidine residue [extracellular space]

1019. MNXR126632_e
   N(pros)-phospho-L-histidine residue [cytosol] + N-acetyl-beta-muramate [extracellular space] <=> N-acetyl-beta-muramate 6-phosphate [cytosol] + L-histidine residue [cytosol]

1020. MNXR127929_e
   N(pros)-phospho-L-histidine residue [cytosol] + D-sorbitol [extracellular space] <=> D-sorbitol 6-phosphate [cytosol] + L-histidine residue [cytosol]

1021. MNXR104290_e
   pyruvate [cytosol] + D-sorbitol 6-phosphate [cytosol] <=> phosphoenolpyruvate [cytosol] + D-sorbitol [extracellular space]

1022. MNXR104288_e
   D-sorbitol [cytosol] <=> D-sorbitol [extracellular space]

1023. MNXR104291_e
   H(+) [cytosol] + D-sorbitol [cytosol] <=> H(+) [extracellular space] + D-sorbitol [extracellular space]

1024. MNXR127930_e
   N(pros)-phospho-L-histidine residue [extracellular space] + D-sorbitol [extracellular space] <=> D-sorbitol 6-phosphate [cytosol] + L-histidine residue [extracellular space]

1025. MNXR128923_e
   N(pros)-phospho-L-histidine residue [extracellular space] + D-mannose [extracellular space] <=> D-mannose 6-phosphate [cytosol] + L-histidine residue [extracellular space]

1026. MNXR101383_e
   H(+) [cytosol] + D-mannose 6-phosphate [cytosol] <=> H(+) [extracellular space] + D-mannose 6-phosphate [extracellular space]

1027. MNXR101384_e
   D-mannose 6-phosphate [cytosol] + 2 phosphate [extracellular space] <=> 2 phosphate [cytosol] + D-mannose 6-phosphate [extracellular space]

1028. MNXR101385_e
   D-mannose 6-phosphate [cytosol] <=> D-mannose 6-phosphate [extracellular space]

1029. MNXR124034_e
   D-mannose 6-phosphate [cytosol] + phosphate [extracellular space] <=> phosphate [cytosol] + D-mannose 6-phosphate [extracellular space]

1030. MNXR101401_e
   phosphoenolpyruvate [cytosol] + D-mannose [extracellular space] <=> pyruvate [cytosol] + D-mannose 6-phosphate [cytosol]

1031. MNXR101363_e
   phosphoenolpyruvate [cytosol] + maltose [extracellular space] <=> pyruvate [cytosol] + alpha-maltose 6'-phosphate [cytosol]

1032. MNXR128942_e
   N(pros)-phospho-L-histidine residue [cytosol] + maltose [extracellular space] <=> alpha-maltose 6'-phosphate [cytosol] + L-histidine residue [cytosol]

1033. MNXR128943_e
   N(pros)-phospho-L-histidine residue [extracellular space] + maltose [extracellular space] <=> alpha-maltose 6'-phosphate [cytosol] + L-histidine residue [extracellular space]

1034. MNXR128925_e
   sucrose 6(F)-phosphate [cytosol] + L-histidine residue [extracellular space] <=> N(pros)-phospho-L-histidine residue [extracellular space] + sucrose [extracellular space]

1035. MNXR128924_e
   sucrose 6(F)-phosphate [cytosol] + L-histidine residue [cytosol] <=> sucrose [cytosol] + N(pros)-phospho-L-histidine residue [extracellular space]

1036. MNXR128927_e
   N(pros)-phospho-L-histidine residue [extracellular space] + N-acetyl-D-glucosamine [extracellular space] <=> N-acetyl-D-glucosamine 6-phosphate [cytosol] + L-histidine residue [extracellular space]

1037. MNXR128932_e
   N(pros)-phospho-L-histidine residue [extracellular space] + D-fructose [extracellular space] <=> D-fructose 1-phosphate [cytosol] + L-histidine residue [extracellular space]

1038. MNXR128931_e
   N(pros)-phospho-L-histidine residue [cytosol] + D-fructose [extracellular space] <=> D-fructose 1-phosphate [cytosol] + L-histidine residue [cytosol]

1039. MNXR128922_e
   N(pros)-phospho-L-histidine residue [cytosol] + D-mannose [extracellular space] <=> D-mannose 6-phosphate [cytosol] + L-histidine residue [cytosol]

1040. MNXR128926_e
   N(pros)-phospho-L-histidine residue [cytosol] + N-acetyl-D-glucosamine [extracellular space] <=> L-histidine residue [cytosol] + N-acetyl-D-glucosamine 6-phosphate [cytosol]

1041. MNXR128933_e
   N(pros)-phospho-L-histidine residue [cytosol] + 2-amino-2-deoxy-D-gluconate [extracellular space] <=> 2-amino-2-deoxy-D-gluconate 6-phosphate [cytosol] + L-histidine residue [cytosol]

1042. MNXR128934_e
   N(pros)-phospho-L-histidine residue [extracellular space] + 2-amino-2-deoxy-D-gluconate [extracellular space] <=> 2-amino-2-deoxy-D-gluconate 6-phosphate [cytosol] + L-histidine residue [extracellular space]

1043. MNXR128936_e
   N(pros)-phospho-L-histidine residue [extracellular space] + alpha-D-galactose [extracellular space] <=> D-galactopyranose 6-phosphate [cytosol] + L-histidine residue [extracellular space]

1044. MNXR128935_e
   N(pros)-phospho-L-histidine residue [cytosol] + alpha-D-galactose [extracellular space] <=> D-galactopyranose 6-phosphate [cytosol] + L-histidine residue [cytosol]

1045. MNXR136627_e
   D-galactopyranose 6-phosphate [cytosol] + pyruvate [cytosol] <=> phosphoenolpyruvate [cytosol] + alpha-D-galactose [extracellular space]

1046. MNXR100023_e
   H(+) [cytosol] + alpha-D-galactose [cytosol] + ADP [cytosol] + phosphate [cytosol] <=> H2O [cytosol] + ATP [cytosol] + alpha-D-galactose [extracellular space]

1047. MNXR100025_e
   alpha-D-galactose [cytosol] <=> alpha-D-galactose [extracellular space]

1048. MNXR100026_e
   H(+) [cytosol] + alpha-D-galactose [cytosol] <=> H(+) [extracellular space] + alpha-D-galactose [extracellular space]

1049. MNXR100027_e
   2 H(+) [cytosol] + alpha-D-galactose [cytosol] <=> 2 H(+) [extracellular space] + alpha-D-galactose [extracellular space]

1050. MNXR100028_e
   Na(+) [cytosol] + alpha-D-galactose [cytosol] <=> Na(+) [extracellular space] + alpha-D-galactose [extracellular space]

1051. MNXR99450_e
   hexadecanoate [cytosol] + Na(+) [cytosol] <=> hexadecanoate [extracellular space] + Na(+) [extracellular space]

1052. MNXR99101_e
   hexadecanoate [cytosol] <=> hexadecanoate [extracellular space]

1053. MNXR99155_e
   H(+) [cytosol] + diphosphate [cytosol] + AMP [cytosol] + hexadecanoyl-CoA [cytosol] <=> CoA [cytosol] + ATP [cytosol] + H(+) [extracellular space] + hexadecanoate [extracellular space]

1054. MNXR100583_e
   H(+) [cytosol] + hexadecanoate [cytosol] <=> H(+) [extracellular space] + hexadecanoate [extracellular space]

1055. MNXR102341_e
   CoA [cytosol] + ATP [cytosol] + hexadecanoate [extracellular space] <=> diphosphate [cytosol] + AMP [cytosol] + hexadecanoyl-CoA [cytosol]

1056. MNXR99099_e
   H(+) [extracellular space] + ADP [extracellular space] + hexadecanoyl-CoA [extracellular space] + phosphate [extracellular space] <=> hexadecanoyl-CoA [cytosol] + H2O [extracellular space] + ATP [extracellular space]

1057. MNXR99100_e
   H(+) [cytosol] + ADP [cytosol] + phosphate [cytosol] + hexadecanoyl-CoA [extracellular space] <=> H2O [cytosol] + ATP [cytosol] + hexadecanoyl-CoA [cytosol]

1058. MNXR103046_e
   hexadecanoyl-CoA [cytosol] <=> hexadecanoyl-CoA [extracellular space]

1059. MNXR105487_e
   hexadecanoate [cytosol] + H2O [cytosol] + ATP [cytosol] <=> H(+) [cytosol] + ADP [cytosol] + phosphate [cytosol] + hexadecanoate [extracellular space]

1060. MNXR106318_e
   hexadecanoate [cytosol] + (R)-carnitine [extracellular space] <=> (R)-carnitine [cytosol] + hexadecanoate [extracellular space]

1061. MNXR124515_e
   2 H(+) [cytosol] + NADH [cytosol] + hexadecanoate [extracellular space] <=> H2O [cytosol] + NAD(+) [cytosol] + hexadecanal [extracellular space]

1062. MNXR101900_e
   NAD(+) [cytosol] <=> NAD(+) [extracellular space]

1063. MNXR101867_e
   5 H(+) [cytosol] + NAD(+) [extracellular space] + ubiquinol-10 [extracellular space] <=> 6 H(+) [extracellular space] + NADH [extracellular space] + ubiquinone-10 [extracellular space]

1064. MNXR124964_e
   H(+) [cytosol] + NADPH [extracellular space] + NAD(+) [extracellular space] <=> H(+) [extracellular space] + NADH [extracellular space] + NADP(+) [extracellular space]

1065. MNXR101896_e
   NADP(+) [cytosol] <=> NADP(+) [extracellular space]

1066. MNXR126370_e
   5 H(+) [cytosol] + NADH [extracellular space] + a ubiquinone [extracellular space] <=> 5 H(+) [extracellular space] + a ubiquinol [extracellular space] + NAD(+) [extracellular space]

1067. MNXR123287_e
   D-glucose [cytosol] + a ubiquinone [extracellular space] <=> D-glucono-1,5-lactone [cytosol] + a ubiquinol [extracellular space]

1068. MNXR126363_e
   2 H(+) [cytosol] + a ubiquinone [extracellular space] + H2 [extracellular space] <=> 2 H(+) [extracellular space] + a ubiquinol [extracellular space]

1069. MNXR126467_e
   5 H(+) [cytosol] + 2 a ubiquinol [extracellular space] + O2 [extracellular space] <=> 5 H(+) [extracellular space] + 2 a ubiquinone [extracellular space] + 2 H2O [extracellular space]

1070. MNXR127311_e
   Na(+) [cytosol] + H(+) [extracellular space] + NADH [extracellular space] + a ubiquinone [extracellular space] <=> a ubiquinol [extracellular space] + Na(+) [extracellular space] + NAD(+) [extracellular space]

1071. MNXR127593_e
   4 H(+) [cytosol] + 2 a ubiquinol [extracellular space] + O2 [extracellular space] <=> 4 H(+) [extracellular space] + 2 a ubiquinone [extracellular space] + 2 H2O [extracellular space]

1072. MNXR128707_e
   5 Na(+) [cytosol] + H(+) [extracellular space] + NADH [extracellular space] + a ubiquinone [extracellular space] <=> a ubiquinol [extracellular space] + 5 Na(+) [extracellular space] + NAD(+) [extracellular space]

1073. MNXR99451_e
   Na(+) [cytosol] + (9Z)-octadecenoate [cytosol] <=> Na(+) [extracellular space] + (9Z)-octadecenoate [extracellular space]

1074. MNXR99452_e
   octadecanoate [cytosol] + Na(+) [cytosol] <=> octadecanoate [extracellular space] + Na(+) [extracellular space]

1075. MNXR99109_e
   octadecanoate [cytosol] <=> octadecanoate [extracellular space]

1076. MNXR99167_e
   H(+) [cytosol] + diphosphate [cytosol] + AMP [cytosol] + octadecanoyl-CoA [cytosol] <=> CoA [cytosol] + ATP [cytosol] + H(+) [extracellular space] + octadecanoate [extracellular space]

1077. MNXR102141_e
   diphosphate [cytosol] + AMP [cytosol] + octadecanoyl-CoA [cytosol] <=> CoA [cytosol] + ATP [cytosol] + octadecanoate [extracellular space]

1078. MNXR102142_e
   H(+) [cytosol] + octadecanoate [cytosol] <=> H(+) [extracellular space] + octadecanoate [extracellular space]

1079. MNXR99453_e
   Na(+) [cytosol] + eicosanoate [cytosol] <=> Na(+) [extracellular space] + eicosanoate [extracellular space]

Subsystem: Transport